One subsystem of Achromobacter xylosoxidans PCF1_G1418 (cristalzucsd/Achromobacter_xylosoxidans), a genome-scale metabolic model of Achromobacter xylosoxidans: 19 reactions and 26 genes.
The model file names no subsystems; reactions are grouped by the subsystem or pathway that their identifiers have in BiGG, VMH, KEGG or MetaCyc, so a group may be only a fragment of its pathway.

reaction | equation | compartment | EC | gene rule | PMID
Fructose-bisphosphatase | D-Fructose 1,6-bisphosphate + H2O -> Phosphate + D-Fructose 6-phosphate | cytoplasm | 3.1.3.11 | fig|222.450.peg.62 | -
Glucose-6-phosphate isomerase | D-Glucose 6-phosphate <-> D-Fructose 6-phosphate | cytoplasm | 5.3.1.9 | fig|222.450.peg.4688 or fig|222.450.peg.3376 or fig|222.450.peg.2499 or fig|222.450.peg.2499 or fig|222.450.peg.2423 or fig|222.450.peg.4688 | -
Fructose 6-phosphate aldolase | D-Fructose 6-phosphate <-> Glyceraldehyde 3-phosphate + Dihydroxyacetone | cytoplasm | 4.1.2 | fig|222.450.peg.3896 | -
Fructose-bisphosphate aldolase | D-Fructose 1,6-bisphosphate <-> Dihydroxyacetone phosphate + Glyceraldehyde 3-phosphate | cytoplasm | 4.1.2.13 | fig|222.450.peg.2885 | -
Triose-phosphate isomerase | Dihydroxyacetone phosphate <-> Glyceraldehyde 3-phosphate | cytoplasm | 5.3.1.1 | fig|222.450.peg.538 | -
Glyceraldehyde-3-phosphate dehydrogenase | NAD+ + Glyceraldehyde 3-phosphate + Phosphate <-> 3-Phospho-D-glyceroyl phosphate + H+ + NADH | cytoplasm | 1.2.1.12, 1.2.1.59 | fig|222.450.peg.2835 | -
Phosphoglycerate kinase | 3-Phospho-D-glycerate + ATP <-> 3-Phospho-D-glyceroyl phosphate + ADP | cytoplasm | 2.7.2.3 | fig|222.450.peg.2836 | -
Glucose-1-phosphate adenylyltransferase | H+ + ATP + D-Glucose 1-phosphate -> ADPglucose + Diphosphate | cytoplasm | 2.7.7.27 | - | -
Glycogen synthase (ADPGlc) | ADPglucose -> H+ + ADP + Glycogen | cytoplasm | 2.4.1.21 | fig|222.450.peg.4697 | -
1,4-alpha-glucan branching enzyme (glycogen -> bglycogen) | Glycogen -> Branching glycogen | cytoplasm | 2.4.1.18 | fig|222.450.peg.4701 | -
Glycogen debranching enzyme (bglycogen -> glycogen) | Branching glycogen -> Glycogen | cytoplasm | 2.4.1.18 | fig|222.450.peg.4701 | -
Glucose-1-phosphatase | D-Glucose 1-phosphate + H2O -> Phosphate + D-Glucose | cytoplasm | 3.1.3.10 | - | -
Enolase | D-Glycerate 2-phosphate <-> Phosphoenolpyruvate + H2O | cytoplasm | 4.2.1.11 | fig|222.450.peg.327 or fig|222.450.peg.4170 | -
Pyruvate kinase | Phosphoenolpyruvate + H+ + ADP -> ATP + Pyruvate | cytoplasm | 2.7.1.40 | fig|222.450.peg.812 | -
Phosphoenolpyruvate synthase | ATP + H2O + Pyruvate -> Phosphoenolpyruvate + 2 H+ + Phosphate + AMP | cytoplasm | 2.7.9.2 | fig|222.450.peg.4968 or fig|222.450.peg.5412 or fig|222.450.peg.5124 | -
Pyruvate dehydrogenase | NAD+ + Pyruvate + CoA -> Acetyl-CoA + NADH + CO2 | cytoplasm | 1.8.1.4, 1.2.1.51, 1.2.4.1, 2.3.1.12 | (fig|222.450.peg.300 or fig|222.450.peg.5293 or fig|222.450.peg.5293 or fig|222.450.peg.5074 or fig|222.450.peg.5074) and fig|222.450.peg.5073 and fig|222.450.peg.5072 and fig|222.450.peg.2201 | -
Glucose-6-phosphate phosphatase | H2O + D-Glucose 6-phosphate -> Phosphate + D-Glucose | cytoplasm | 3.1.3.9, 3.1.3.58 | fig|222.450.peg.4231 | -
Glucose-1-phosphatase | H2O + D-Glucose 1-phosphate -> D-Glucose + Phosphate | periplasm | 3.1.3.10 | - | -
Phosphoglycerate mutase | D-Glycerate 2-phosphate <-> 3-Phospho-D-glycerate | cytoplasm | 5.4.2.1, 5.4.2.11, 5.4.2.12 | fig|222.450.peg.2103 | -

Subsystem: Glycolysis / Gluconeogenesis